De Novo Triacylglycerol Biosynthesis TG(15:0/24:0/22:5(7Z,10Z,13Z,16Z,19Z)) (SMP0017099, PW017974)

Organism: Homo sapiens
Category: Metabolic

Summary:
A triglyceride (TG, triacylglycerol, TAG, or triacylglyceride) is an ester derived from glycerol and three fatty acids. Triglycerides are the main constituents of body fat in humans and other animals, as well as vegetable fat. They are also present in the blood to enable the bidirectional transference of adipose fat and blood glucose from the liver, and are a major component of human skin oils. (Wikipedia) De novo biosynthesis of triglycerides is also known as the phosphatidic acid pathway, and it is mainly associated with the liver and adipose tissue. All membrane-localized enzymes are coloured dark green in the image. First, dihydroxyacetone phosphate (or glycerone phosphate) from glycolysis is used by the cytosolic enzyme glycerol-3-phosphate dehydrogenase [NAD(+)] to synthesize sn-glycerol 3-phosphate. Second, the mitochondrial outer membrane enzyme glycerol-3-phosphate acyltransferase esterifies an acyl-group to the sn-1 position of sn-glycerol 3-phosphate to form 1-acyl-sn-glycerol 3-phosphate (lysophosphatidic acid or LPA). The next three steps are localized to the endoplasmic reticulum membrane. The enzyme 1-acyl-sn-glycerol-3-phosphate acyltransferase converts LPA into phosphatidic acid (1,2-diacyl-sn-glycerol 3-phosphate) by esterifying an acyl-group to the sn-2 position of the glycerol backbone. Next, magnesium-dependent phosphatidate phosphatase catalyzes the conversion of phosphatidic acid into diacylglycerol. Last, the enzyme diacylglycerol O-acyltransferase synthesizes triacylglycerol from diacylglycerol and a fatty acyl-CoA.

Reactions:
1. NADH + Dihydroxyacetone phosphate + Hydrogen Ion => NAD + Glycerol 3-phosphate; enzyme: Glycerol-3-phosphate dehydrogenase [NAD(+)], cytoplasmic (GPD1)
2. Pentadecanoyl-CoA + Glycerol 3-phosphate => Coenzyme A + LPA(15:0/0:0); enzyme: Glycerol-3-phosphate acyltransferase 1, mitochondrial (GPAM)
3. Tetracosanoyl-CoA + LPA(15:0/0:0) => Coenzyme A + PA(15:0/24:0); enzyme: 1-acyl-sn-glycerol-3-phosphate acyltransferase alpha (AGPAT1)
4. Water + PA(15:0/24:0) => DG(15:0/24:0/0:0) + Phosphate; enzyme: Phosphatidate phosphatase LPIN1 (LPIN1)
5. Clupanodonoyl-CoA + DG(15:0/24:0/0:0) => Coenzyme A + TG(15:0/24:0/22:5(7Z,10Z,13Z,16Z,19Z)); enzyme: Diacylglycerol O-acyltransferase 1 (DGAT1)

Linked pathways:
Glycolysis via Dihydroxyacetone phosphate

Proteins:
Glycerol-3-phosphate acyltransferase 1, mitochondrial (GPAM, Q9HCL2); Glycerol-3-phosphate dehydrogenase [NAD(+)], cytoplasmic (GPD1, P21695); 1-acyl-sn-glycerol-3-phosphate acyltransferase alpha (AGPAT1, Q99943); Diacylglycerol O-acyltransferase 1 (DGAT1, O75907); Phosphatidate phosphatase LPIN1 (LPIN1, Q14693)

Metabolites:
Clupanodonoyl-CoA; Coenzyme A; DG(15:0/24:0/0:0); Dihydroxyacetone phosphate; Glycerol 3-phosphate; Hydrogen Ion; LPA(15:0/0:0); NAD; NADH; PA(15:0/24:0); Pentadecanoyl-CoA; Phosphate; TG(15:0/24:0/22:5(7Z,10Z,13Z,16Z,19Z)); Tetracosanoyl-CoA; Water

References:
PMID 18238778, PMID 21873652, PMID 16214399, PMID 8944226, PMID 24549054, PMID 7772607, PMID 14702039, PMID 17974005